One subsystem of KBase model GCF_001402875.1, a genome-scale metabolic model of Blastochloris viridis: 7 reactions and 6 genes.
The model file names no subsystems; reactions are grouped by the subsystem or pathway that their identifiers have in BiGG, VMH, KEGG or MetaCyc, so a group may be only a fragment of its pathway.

- H2O + Maltose → 2 D-Glucose in the cytosol. maltose glucohydrolase (EC 3.2.1.20), encoded by BVIR_RS12185.
- ATP + Glucose-1-phosphate ⇌ PPi + ADPglucose in the cytosol. ATP:alpha-D-glucose-1-phosphate adenylyltransferase (EC 2.7.7.27), encoded by BVIR_RS00525.
- H2O + CELB → 2 beta-D-Glucose in the cytosol. cellobiose glucohydrolase (EC 3.2.1.21), encoded by BVIR_RS00110.
- H2O + Trehalose 6-phosphate → Phosphate + TRHL in the cytosol. Trehalose-6-phosphate phosphohydrolase (EC 3.1.3.12), encoded by BVIR_RS13965.
- beta-D-Glucose 1-phosphate ⇌ beta-D-Glucose 6-phosphate in the cytosol. beta-D-Glucose 1-phosphate 1,6-phosphomutase (EC 5.4.2.6), encoded by BVIR_RS00980.
- CTP + Glucose-1-phosphate ⇌ PPi + CDP-glucose in the cytosol. CTP:alpha-D-glucose-1-phosphate cytidylyltransferase (EC 2.7.7.33), encoded by BVIR_RS03145.
- H2O + CELB → 2 D-Glucose in the cytosol. cellobiose glucohydrolase (EC 3.2.1.21, 3.2.1.74), encoded by BVIR_RS00110.

Subsystem: Starch and sucrose metabolism